Fatty acid metabolism in Rhodotorula toruloides NP11
Subsystem of Rhodosporidium toruloides-GEM_v1.3.0 (SysBioChalmers/MESBcourse), a genome-scale metabolic model of Rhodotorula toruloides NP11. It holds 118 reactions and 15 genes.
The model file names no subsystems; reactions are grouped by the subsystem or pathway that their identifiers have in BiGG, VMH, KEGG or MetaCyc, so a group may be only a fragment of its pathway.

reaction | equation | compartment | EC | gene rule | PMID
acetyl-CoA C-acyltransferase (palmitoyl-CoA) | 0.83277 prot_M7WZ16 [cytoplasm] + 3-oxooctadecanoyl-CoA [peroxisome] + CoA [peroxisome] -> acetyl-CoA [peroxisome] + palmitoyl-CoA [peroxisome] | several | 2.3.1.16 | RHTO_00300 | -
acyl-CoA oxidase (hexadecanoyl-CoA) | 0.29083 prot_M7WHA9 [cytoplasm] + oxygen [peroxisome] + palmitoyl-CoA [peroxisome] -> hexadec-2-enoyl-CoA [peroxisome] + hydrogen peroxide [peroxisome] | several | 1.3.3.6 | RHTO_03890 | -
acetyl-CoA C-acyltransferase (palmitoyl-CoA) | 0.823292 prot_M7X456 [cytoplasm] + 3-oxooctadecanoyl-CoA [peroxisome] + CoA [peroxisome] -> acetyl-CoA [peroxisome] + palmitoyl-CoA [peroxisome] | several | 2.3.1.16 | RHTO_02848 | -
acetyl-CoA C-acyltransferase (palmitoyl-CoA) | 0.824099 prot_M7XHL1 [cytoplasm] + 3-oxooctadecanoyl-CoA [peroxisome] + CoA [peroxisome] -> acetyl-CoA [peroxisome] + palmitoyl-CoA [peroxisome] | several | 2.3.1.16 | RHTO_07118 | -
acetyl-CoA C-acyltransferase (tetracosanoyl-CoA) | 0.83277 prot_M7WZ16 [cytoplasm] + 3-oxohexacosanoyl-CoA [peroxisome] + CoA [peroxisome] -> acetyl-CoA [peroxisome] + tetracosanoyl-CoA [peroxisome] | several | 2.3.1.16 | RHTO_00300 | -
acyl-CoA oxidase (tetracosanoyl-CoA) | 0.29083 prot_M7WHA9 [cytoplasm] + oxygen [peroxisome] + tetracosanoyl-CoA [peroxisome] -> hydrogen peroxide [peroxisome] + trans-tetracos-2-enoyl-CoA [peroxisome] | several | 1.3.3.6 | RHTO_03890 | -
acetyl-CoA C-acyltransferase (tetracosanoyl-CoA) | 0.823292 prot_M7X456 [cytoplasm] + 3-oxohexacosanoyl-CoA [peroxisome] + CoA [peroxisome] -> acetyl-CoA [peroxisome] + tetracosanoyl-CoA [peroxisome] | several | 2.3.1.16 | RHTO_02848 | -
acetyl-CoA C-acyltransferase (tetracosanoyl-CoA) | 0.824099 prot_M7XHL1 [cytoplasm] + 3-oxohexacosanoyl-CoA [peroxisome] + CoA [peroxisome] -> acetyl-CoA [peroxisome] + tetracosanoyl-CoA [peroxisome] | several | 2.3.1.16 | RHTO_07118 | -
acetyl-CoA C-acyltransferase (myristoyl-CoA) | 0.83277 prot_M7WZ16 [cytoplasm] + 3-oxopalmitoyl-CoA [peroxisome] + CoA [peroxisome] -> acetyl-CoA [peroxisome] + myristoyl-CoA [peroxisome] | several | 2.3.1.16 | RHTO_00300 | -
acyl-CoA oxidase (tetradecanoyl-CoA) | 0.29083 prot_M7WHA9 [cytoplasm] + myristoyl-CoA [peroxisome] + oxygen [peroxisome] -> hydrogen peroxide [peroxisome] + trans-tetradec-2-enoyl-CoA [peroxisome] | several | 1.3.3.6 | RHTO_03890 | -
acetyl-CoA C-acyltransferase (myristoyl-CoA) | 0.823292 prot_M7X456 [cytoplasm] + 3-oxopalmitoyl-CoA [peroxisome] + CoA [peroxisome] -> acetyl-CoA [peroxisome] + myristoyl-CoA [peroxisome] | several | 2.3.1.16 | RHTO_02848 | -
acetyl-CoA C-acyltransferase (myristoyl-CoA) | 0.824099 prot_M7XHL1 [cytoplasm] + 3-oxopalmitoyl-CoA [peroxisome] + CoA [peroxisome] -> acetyl-CoA [peroxisome] + myristoyl-CoA [peroxisome] | several | 2.3.1.16 | RHTO_07118 | -
acetyl-CoA C-acetyltransferase | 11.523 prot_M7WL18 + 2 acetyl-CoA -> acetoacetyl-CoA + CoA | cytoplasm | 2.3.1.9 | RHTO_02048 | -
acetyl-CoA C-acetyltransferase | 11.523 prot_M7WL18 [cytoplasm] + 2 acetyl-CoA [mitochondrion] -> acetoacetyl-CoA [mitochondrion] + CoA [mitochondrion] | several | 2.3.1.9 | RHTO_02048 | -
acetyl-CoA C-acyltransferase (lauroyl-CoA) | 0.83277 prot_M7WZ16 [cytoplasm] + 3-oxotetradecanoyl-CoA [peroxisome] + CoA [peroxisome] -> acetyl-CoA [peroxisome] + lauroyl-CoA [peroxisome] | several | 2.3.1.16 | RHTO_00300 | -
acyl-CoA oxidase (dodecanoyl-CoA) | 0.29083 prot_M7WHA9 [cytoplasm] + lauroyl-CoA [peroxisome] + oxygen [peroxisome] -> hydrogen peroxide [peroxisome] + trans-dodec-2-enoyl-CoA [peroxisome] | several | 1.3.3.6 | RHTO_03890 | -
acetyl-CoA C-acyltransferase (lauroyl-CoA) | 0.823292 prot_M7X456 [cytoplasm] + 3-oxotetradecanoyl-CoA [peroxisome] + CoA [peroxisome] -> acetyl-CoA [peroxisome] + lauroyl-CoA [peroxisome] | several | 2.3.1.16 | RHTO_02848 | -
acetyl-CoA C-acyltransferase (lauroyl-CoA) | 0.824099 prot_M7XHL1 [cytoplasm] + 3-oxotetradecanoyl-CoA [peroxisome] + CoA [peroxisome] -> acetyl-CoA [peroxisome] + lauroyl-CoA [peroxisome] | several | 2.3.1.16 | RHTO_07118 | -
acetyl-CoA C-acyltransferase (octanoyl-CoA) | 0.83277 prot_M7WZ16 [cytoplasm] + 3-oxodecanoyl-CoA [peroxisome] + CoA [peroxisome] -> acetyl-CoA [peroxisome] + octanoyl-CoA [peroxisome] | several | 2.3.1.16 | RHTO_00300 | -
acyl-CoA oxidase (octanoyl-CoA) | 6.53738 prot_M7WHA9 [cytoplasm] + octanoyl-CoA [peroxisome] + oxygen [peroxisome] -> hydrogen peroxide [peroxisome] + trans-oct-2-enoyl-CoA [peroxisome] | several | 1.3.3.6 | RHTO_03890 | -
acetyl-CoA C-acyltransferase (octanoyl-CoA) | 0.823292 prot_M7X456 [cytoplasm] + 3-oxodecanoyl-CoA [peroxisome] + CoA [peroxisome] -> acetyl-CoA [peroxisome] + octanoyl-CoA [peroxisome] | several | 2.3.1.16 | RHTO_02848 | -
acetyl-CoA C-acyltransferase (octanoyl-CoA) | 0.824099 prot_M7XHL1 [cytoplasm] + 3-oxodecanoyl-CoA [peroxisome] + CoA [peroxisome] -> acetyl-CoA [peroxisome] + octanoyl-CoA [peroxisome] | several | 2.3.1.16 | RHTO_07118 | -
acetyl-CoA C-acyltransferase (decanoyl-CoA) | 0.83277 prot_M7WZ16 [cytoplasm] + 3-oxolauroyl-CoA [peroxisome] + CoA [peroxisome] -> acetyl-CoA [peroxisome] + decanoyl-CoA [peroxisome] | several | 2.3.1.16 | RHTO_00300 | -
acyl-CoA oxidase (decanoyl-CoA) | 14.8266 prot_M7WHA9 [cytoplasm] + decanoyl-CoA [peroxisome] + oxygen [peroxisome] -> hydrogen peroxide [peroxisome] + trans-dec-2-enoyl-CoA [peroxisome] | several | 1.3.3.6 | RHTO_03890 | -
acetyl-CoA C-acyltransferase (decanoyl-CoA) | 0.823292 prot_M7X456 [cytoplasm] + 3-oxolauroyl-CoA [peroxisome] + CoA [peroxisome] -> acetyl-CoA [peroxisome] + decanoyl-CoA [peroxisome] | several | 2.3.1.16 | RHTO_02848 | -
acetyl-CoA C-acyltransferase (decanoyl-CoA) | 0.824099 prot_M7XHL1 [cytoplasm] + 3-oxolauroyl-CoA [peroxisome] + CoA [peroxisome] -> acetyl-CoA [peroxisome] + decanoyl-CoA [peroxisome] | several | 2.3.1.16 | RHTO_07118 | -
acetyl-Coa carboxylase | 2.26755 prot_M7XLR4 [cytoplasm] + acetyl-CoA [mitochondrion] + ATP [mitochondrion] + bicarbonate [mitochondrion] -> ADP [mitochondrion] + H+ [mitochondrion] + malonyl-CoA [mitochondrion] + phosphate [mitochondrion] | several | 6.3.4.14, 6.4.1.2 | RHTO_02004 | -
acetyl-CoA carboxylase, reaction | 16.3406 prot_M7WSJ0 + 55.4905 prot_M7XLR4 + acetyl-CoA + ATP + bicarbonate -> ADP + H+ + malonyl-CoA + phosphate | cytoplasm | 6.3.4.14 | RHTO_02161 and RHTO_02004 | -
fatty-acyl-CoA synthase (n-C16:0CoA) | 0.110723 prot_M7WSW5 + 0.256406 prot_M7XM89 + acetyl-CoA + 21 H+ + 7 malonyl-CoA + 14 NADPH -> 7 CO2 + 7 CoA + 7 H2O + 14 NADP(+) + palmitoyl-CoA | cytoplasm | 2.3.1.86 | RHTO_02032 and RHTO_02139 | -
fatty-acyl-CoA synthase (n-C18:0CoA) | 0.110723 prot_M7WSW5 + 0.256406 prot_M7XM89 + acetyl-CoA + 24 H+ + 8 malonyl-CoA + 16 NADPH -> 8 CO2 + 8 CoA + 8 H2O + 16 NADP(+) + stearoyl-CoA | cytoplasm | 2.3.1.86 | RHTO_02032 and RHTO_02139 | -
acyl-CoA oxidase (hexacosanoyl-CoA) | 0.29083 prot_M7WHA9 [cytoplasm] + hexacosanoyl-CoA [peroxisome] + oxygen [peroxisome] -> hydrogen peroxide [peroxisome] + trans-hexacos-2-enoyl-CoA [peroxisome] | several | 1.3.3.6 | RHTO_03890 | -
enoyl-ACP reductase (butanoyl-ACP) | 0.00145261 prot_M7WWD6 [cytoplasm] + H+ [mitochondrion] + NADPH [mitochondrion] + trans-but-2-enoyl-ACP [mitochondrion] -> NADP(+) [mitochondrion] + butanoyl-ACP [mitochondrion] | several | 1.3.1.104 | RHTO_00685 | -
enoyl-ACP reductase (hexanoyl-ACP) | 0.00145261 prot_M7WWD6 [cytoplasm] + H+ [mitochondrion] + NADPH [mitochondrion] + trans-hex-2-enoyl-ACP [mitochondrion] -> NADP(+) [mitochondrion] + hexanoyl-ACP [mitochondrion] | several | 1.3.1.104 | RHTO_00685 | -
enoyl-ACP reductase (octanoyl-ACP) | 0.00145261 prot_M7WWD6 [cytoplasm] + H+ [mitochondrion] + NADPH [mitochondrion] + trans-oct-2-enoyl-ACP [mitochondrion] -> NADP(+) [mitochondrion] + octanoyl-ACP [mitochondrion] | several | 1.3.1.104 | RHTO_00685 | -
elongase I (3-oxotetradecanoyl-CoA) | 2.32868 prot_M7XAE2 [cytoplasm] + lauroyl-CoA [endoplasmic reticulum membrane] + malonyl-CoA [endoplasmic reticulum membrane] + H+ [endoplasmic reticulum membrane] -> CO2 [endoplasmic reticulum membrane] + CoA [endoplasmic reticulum membrane] + 3-oxotetradecanoyl-CoA [endoplasmic reticulum membrane] | several | 2.3.1.199 | RHTO_02657 | -
B-ketoacyl-CoA reductase ((S)-3-hydroxytetradecanoyl-CoA) | 6.30376 prot_M7WLV7 [cytoplasm] + H+ [endoplasmic reticulum membrane] + 3-oxotetradecanoyl-CoA [endoplasmic reticulum membrane] + NADPH [endoplasmic reticulum membrane] -> NADP(+) [endoplasmic reticulum membrane] + (S)-3-hydroxytetradecanoyl-CoA [endoplasmic reticulum membrane] | several | 1.1.1.330 | RHTO_05562 | -
B-hydroxyacyl-CoA dehydratase (trans-tetradec-2-enoyl-CoA) | 0.453702 prot_M7XIX2 [cytoplasm] + (S)-3-hydroxytetradecanoyl-CoA [endoplasmic reticulum membrane] -> H2O [endoplasmic reticulum membrane] + trans-tetradec-2-enoyl-CoA [endoplasmic reticulum membrane] | several | 4.2.1.134 | RHTO_03657 | -
B-hydroxyacyl-CoA dehydratase (trans-tetradec-2-enoyl-CoA) (reversible) | 0.431493 prot_M7XIX2 [cytoplasm] + H2O [endoplasmic reticulum membrane] + trans-tetradec-2-enoyl-CoA [endoplasmic reticulum membrane] -> (S)-3-hydroxytetradecanoyl-CoA [endoplasmic reticulum membrane] | several | 4.2.1.134 | RHTO_03657 | -
trans-2-enoyl-CoA reductase (n-C14:0CoA) | 3.74686 prot_M7WDE2 [cytoplasm] + H+ [endoplasmic reticulum membrane] + NADPH [endoplasmic reticulum membrane] + trans-tetradec-2-enoyl-CoA [endoplasmic reticulum membrane] -> myristoyl-CoA [endoplasmic reticulum membrane] + NADP(+) [endoplasmic reticulum membrane] | several | 1.3.1.93 | RHTO_05958 | -
elongase I (3-oxopalmitoyl-CoA) | 2.35272 prot_M7XAE2 [cytoplasm] + malonyl-CoA [endoplasmic reticulum membrane] + H+ [endoplasmic reticulum membrane] + myristoyl-CoA [endoplasmic reticulum membrane] -> CO2 [endoplasmic reticulum membrane] + CoA [endoplasmic reticulum membrane] + 3-oxopalmitoyl-CoA [endoplasmic reticulum membrane] | several | 2.3.1.199 | RHTO_02657 | -
B-ketoacyl-CoA reductase ((S)-3-hydroxypalmitoyl-CoA) | 6.50545 prot_M7WLV7 [cytoplasm] + H+ [endoplasmic reticulum membrane] + 3-oxopalmitoyl-CoA [endoplasmic reticulum membrane] + NADPH [endoplasmic reticulum membrane] -> NADP(+) [endoplasmic reticulum membrane] + (S)-3-hydroxypalmitoyl-CoA [endoplasmic reticulum membrane] | several | 1.1.1.330 | RHTO_05562 | -
B-hydroxyacyl-CoA dehydratase (trans-hexadec-2-enoyl-CoA) | 0.457821 prot_M7XIX2 [cytoplasm] + (S)-3-hydroxypalmitoyl-CoA [endoplasmic reticulum membrane] -> H2O [endoplasmic reticulum membrane] + trans-hexadec-2-enoyl-CoA [endoplasmic reticulum membrane] | several | 4.2.1.134 | RHTO_03657 | -
B-hydroxyacyl-CoA dehydratase (trans-hexadec-2-enoyl-CoA) (reversible) | 0.436462 prot_M7XIX2 [cytoplasm] + H2O [endoplasmic reticulum membrane] + trans-hexadec-2-enoyl-CoA [endoplasmic reticulum membrane] -> (S)-3-hydroxypalmitoyl-CoA [endoplasmic reticulum membrane] | several | 4.2.1.134 | RHTO_03657 | -
trans-2-enoyl-CoA reductase (n-C16:0CoA) | 3.9374 prot_M7WDE2 [cytoplasm] + H+ [endoplasmic reticulum membrane] + NADPH [endoplasmic reticulum membrane] + trans-hexadec-2-enoyl-CoA [endoplasmic reticulum membrane] -> palmitoyl-CoA [endoplasmic reticulum membrane] + NADP(+) [endoplasmic reticulum membrane] | several | 1.3.1.93 | RHTO_05958 | -
elongase II (3-oxooctadecanoyl-CoA) | 2.46619 prot_M7XAE2 [cytoplasm] + malonyl-CoA [endoplasmic reticulum membrane] + H+ [endoplasmic reticulum membrane] + palmitoyl-CoA [endoplasmic reticulum membrane] -> CO2 [endoplasmic reticulum membrane] + CoA [endoplasmic reticulum membrane] + 3-oxooctadecanoyl-CoA [endoplasmic reticulum membrane] | several | 2.3.1.199 | RHTO_02657 | -
B-ketoacyl-CoA reductase (3-hydroxyoctadecanoyl-CoA) | 6.66659 prot_M7WLV7 [cytoplasm] + H+ [endoplasmic reticulum membrane] + 3-oxooctadecanoyl-CoA [endoplasmic reticulum membrane] + NADPH [endoplasmic reticulum membrane] -> NADP(+) [endoplasmic reticulum membrane] + 3-hydroxyoctadecanoyl-CoA [endoplasmic reticulum membrane] | several | 1.1.1.330 | RHTO_05562 | -
B-hydroxyacyl-CoA dehydratase (trans-octadec-2-enoyl-CoA) | 0.462833 prot_M7XIX2 [cytoplasm] + 3-hydroxyoctadecanoyl-CoA [endoplasmic reticulum membrane] -> H2O [endoplasmic reticulum membrane] + trans-octadec-2-enoyl-CoA [endoplasmic reticulum membrane] | several | 4.2.1.134 | RHTO_03657 | -
B-hydroxyacyl-CoA dehydratase (trans-octadec-2-enoyl-CoA) (reversible) | 0.440934 prot_M7XIX2 [cytoplasm] + H2O [endoplasmic reticulum membrane] + trans-octadec-2-enoyl-CoA [endoplasmic reticulum membrane] -> 3-hydroxyoctadecanoyl-CoA [endoplasmic reticulum membrane] | several | 4.2.1.134 | RHTO_03657 | -
trans-2-enoyl-CoA reductase (n-C18:0CoA) | 4.11944 prot_M7WDE2 [cytoplasm] + H+ [endoplasmic reticulum membrane] + NADPH [endoplasmic reticulum membrane] + trans-octadec-2-enoyl-CoA [endoplasmic reticulum membrane] -> stearoyl-CoA [endoplasmic reticulum membrane] + NADP(+) [endoplasmic reticulum membrane] | several | 1.3.1.93 | RHTO_05958 | -
elongase II or III (3-oxoicosanoyl-CoA) | 2.6339 prot_M7XAE2 [cytoplasm] + malonyl-CoA [endoplasmic reticulum membrane] + H+ [endoplasmic reticulum membrane] + stearoyl-CoA [endoplasmic reticulum membrane] -> CO2 [endoplasmic reticulum membrane] + CoA [endoplasmic reticulum membrane] + 3-oxoicosanoyl-CoA [endoplasmic reticulum membrane] | several | 2.3.1.199 | RHTO_02657 | -
B-ketoacyl-CoA reductase (3-hydroxyicosanoyl-CoA) | 6.75555 prot_M7WLV7 [cytoplasm] + H+ [endoplasmic reticulum membrane] + 3-oxoicosanoyl-CoA [endoplasmic reticulum membrane] + NADPH [endoplasmic reticulum membrane] -> NADP(+) [endoplasmic reticulum membrane] + 3-hydroxyicosanoyl-CoA [endoplasmic reticulum membrane] | several | 1.1.1.330 | RHTO_05562 | -
B-hydroxyacyl-CoA dehydratase (trans-icos-2-enoyl-CoA) | 0.471767 prot_M7XIX2 [cytoplasm] + 3-hydroxyicosanoyl-CoA [endoplasmic reticulum membrane] -> H2O [endoplasmic reticulum membrane] + trans-icos-2-enoyl-CoA [endoplasmic reticulum membrane] | several | 4.2.1.134 | RHTO_03657 | -
B-hydroxyacyl-CoA dehydratase (trans-icos-2-enoyl-CoA) (reversible) | 1.98977e-06 prot_M7XIX2 [cytoplasm] + H2O [endoplasmic reticulum membrane] + trans-icos-2-enoyl-CoA [endoplasmic reticulum membrane] -> 3-hydroxyicosanoyl-CoA [endoplasmic reticulum membrane] | several | 4.2.1.134 | RHTO_03657 | -
trans-2-enoyl-CoA reductase (n-C20:0CoA) | 0.00114663 prot_M7WDE2 [cytoplasm] + H+ [endoplasmic reticulum membrane] + NADPH [endoplasmic reticulum membrane] + trans-icos-2-enoyl-CoA [endoplasmic reticulum membrane] -> icosanoyl-CoA [endoplasmic reticulum membrane] + NADP(+) [endoplasmic reticulum membrane] | several | 1.3.1.93 | RHTO_05958 | -
elongase II or III (3-oxodocosanoyl-CoA) | 2.8053 prot_M7XAE2 [cytoplasm] + malonyl-CoA [endoplasmic reticulum membrane] + H+ [endoplasmic reticulum membrane] + icosanoyl-CoA [endoplasmic reticulum membrane] -> CO2 [endoplasmic reticulum membrane] + CoA [endoplasmic reticulum membrane] + 3-oxodocosanoyl-CoA [endoplasmic reticulum membrane] | several | 2.3.1.199 | RHTO_02657 | -
B-ketoacyl-CoA reductase (3-hydroxydocosanoyl-CoA) | 6.83821 prot_M7WLV7 [cytoplasm] + H+ [endoplasmic reticulum membrane] + 3-oxodocosanoyl-CoA [endoplasmic reticulum membrane] + NADPH [endoplasmic reticulum membrane] -> NADP(+) [endoplasmic reticulum membrane] + 3-hydroxydocosanoyl-CoA [endoplasmic reticulum membrane] | several | 1.1.1.330 | RHTO_05562 | -
B-hydroxyacyl-CoA dehydratase (trans-docos-2-enoyl-CoA) | 0.480136 prot_M7XIX2 [cytoplasm] + 3-hydroxydocosanoyl-CoA [endoplasmic reticulum membrane] -> H2O [endoplasmic reticulum membrane] + trans-docos-2-enoyl-CoA [endoplasmic reticulum membrane] | several | 4.2.1.134 | RHTO_03657 | -
B-hydroxyacyl-CoA dehydratase (trans-docos-2-enoyl-CoA) (reversible) | 0.549699 prot_M7XIX2 [cytoplasm] + H2O [endoplasmic reticulum membrane] + trans-docos-2-enoyl-CoA [endoplasmic reticulum membrane] -> 3-hydroxydocosanoyl-CoA [endoplasmic reticulum membrane] | several | 4.2.1.134 | RHTO_03657 | -
trans-2-enoyl-CoA reductase (n-C22:0CoA) | 5.33936 prot_M7WDE2 [cytoplasm] + H+ [endoplasmic reticulum membrane] + NADPH [endoplasmic reticulum membrane] + trans-docos-2-enoyl-CoA [endoplasmic reticulum membrane] -> docosanoyl-CoA [endoplasmic reticulum membrane] + NADP(+) [endoplasmic reticulum membrane] | several | 1.3.1.93 | RHTO_05958 | -
elongase II or III (3-oxotetracosanoyl-CoA) | 2.9806 prot_M7XAE2 [cytoplasm] + malonyl-CoA [endoplasmic reticulum membrane] + H+ [endoplasmic reticulum membrane] + docosanoyl-CoA [endoplasmic reticulum membrane] -> CO2 [endoplasmic reticulum membrane] + CoA [endoplasmic reticulum membrane] + 3-oxotetracosanoyl-CoA [endoplasmic reticulum membrane] | several | 2.3.1.199 | RHTO_02657 | -
B-ketoacyl-CoA reductase (3-hydroxytetracosanoyl-CoA) | 6.91589 prot_M7WLV7 [cytoplasm] + H+ [endoplasmic reticulum membrane] + 3-oxotetracosanoyl-CoA [endoplasmic reticulum membrane] + NADPH [endoplasmic reticulum membrane] -> NADP(+) [endoplasmic reticulum membrane] + 3-hydroxytetracosanoyl-CoA [endoplasmic reticulum membrane] | several | 1.1.1.330 | RHTO_05562 | -
B-hydroxyacyl-CoA dehydratase (trans-tetracos-2-enoyl-CoA) | 0.487997 prot_M7XIX2 [cytoplasm] + 3-hydroxytetracosanoyl-CoA [endoplasmic reticulum membrane] -> H2O [endoplasmic reticulum membrane] + trans-tetracos-2-enoyl-CoA [endoplasmic reticulum membrane] | several | 4.2.1.134 | RHTO_03657 | -
B-hydroxyacyl-CoA dehydratase (trans-tetracos-2-enoyl-CoA) (reversible) | 1.98977e-06 prot_M7XIX2 [cytoplasm] + H2O [endoplasmic reticulum membrane] + trans-tetracos-2-enoyl-CoA [endoplasmic reticulum membrane] -> 3-hydroxytetracosanoyl-CoA [endoplasmic reticulum membrane] | several | 4.2.1.134 | RHTO_03657 | -
trans-2-enoyl-CoA reductase (n-C24:0CoA) | 0.00114663 prot_M7WDE2 [cytoplasm] + H+ [endoplasmic reticulum membrane] + NADPH [endoplasmic reticulum membrane] + trans-tetracos-2-enoyl-CoA [endoplasmic reticulum membrane] -> tetracosanoyl-CoA [endoplasmic reticulum membrane] + NADP(+) [endoplasmic reticulum membrane] | several | 1.3.1.93 | RHTO_05958 | -
elongase III (3-oxohexacosanoyl-CoA) | 3.1519 prot_M7XAE2 [cytoplasm] + malonyl-CoA [endoplasmic reticulum membrane] + H+ [endoplasmic reticulum membrane] + tetracosanoyl-CoA [endoplasmic reticulum membrane] -> CO2 [endoplasmic reticulum membrane] + CoA [endoplasmic reticulum membrane] + 3-oxohexacosanoyl-CoA [endoplasmic reticulum membrane] | several | 2.3.1.199 | RHTO_02657 | -
B-ketoacyl-CoA reductase ((S)-3-hydroxyhexacosanoyl-CoA) | 6.98819 prot_M7WLV7 [cytoplasm] + H+ [endoplasmic reticulum membrane] + 3-oxohexacosanoyl-CoA [endoplasmic reticulum membrane] + NADPH [endoplasmic reticulum membrane] -> NADP(+) [endoplasmic reticulum membrane] + (S)-3-hydroxyhexacosanoyl-CoA [endoplasmic reticulum membrane] | several | 1.1.1.330 | RHTO_05562 | -
B-hydroxyacyl-CoA dehydratase (trans-hexacos-2-enoyl-CoA) | 0.495386 prot_M7XIX2 [cytoplasm] + (S)-3-hydroxyhexacosanoyl-CoA [endoplasmic reticulum membrane] -> H2O [endoplasmic reticulum membrane] + trans-hexacos-2-enoyl-CoA [endoplasmic reticulum membrane] | several | 4.2.1.134 | RHTO_03657 | -
B-hydroxyacyl-CoA dehydratase (trans-hexacos-2-enoyl-CoA) (reversible) | 0.463861 prot_M7XIX2 [cytoplasm] + H2O [endoplasmic reticulum membrane] + trans-hexacos-2-enoyl-CoA [endoplasmic reticulum membrane] -> (S)-3-hydroxyhexacosanoyl-CoA [endoplasmic reticulum membrane] | several | 4.2.1.134 | RHTO_03657 | -
trans-2-enoyl-CoA reductase (n-C26:0CoA) | 4.18677 prot_M7WDE2 [cytoplasm] + H+ [endoplasmic reticulum membrane] + NADPH [endoplasmic reticulum membrane] + trans-hexacos-2-enoyl-CoA [endoplasmic reticulum membrane] -> NADP(+) [endoplasmic reticulum membrane] + hexacosanoyl-CoA [endoplasmic reticulum membrane] | several | 1.3.1.93 | RHTO_05958 | -
stearoyl-CoA desaturase (n-C18:0CoA -> n-C18:1CoA), ER membrane | 48.2921 prot_M7XI95 [cytoplasm] + H+ [endoplasmic reticulum membrane] + stearoyl-CoA [endoplasmic reticulum membrane] + oxygen [endoplasmic reticulum membrane] + NADH [endoplasmic reticulum membrane] -> 2 H2O [endoplasmic reticulum membrane] + NAD [endoplasmic reticulum membrane] + oleoyl-CoA [endoplasmic reticulum membrane] | several | 1.14.19.1 | RHTO_03911 | -
palmitoyl-CoA desaturase (n-C16:0CoA -> n-C16:1CoA), ER membrane | 33.8044 prot_M7XI95 [cytoplasm] + H+ [endoplasmic reticulum membrane] + palmitoyl-CoA [endoplasmic reticulum membrane] + oxygen [endoplasmic reticulum membrane] + NADH [endoplasmic reticulum membrane] -> 2 H2O [endoplasmic reticulum membrane] + palmitoleoyl-CoA(4-) [endoplasmic reticulum membrane] + NAD [endoplasmic reticulum membrane] | several | 1.14.19.1 | RHTO_03911 | -
acyl-CoA oxidase (palmitoleoyl-CoA) | 0.29083 prot_M7WHA9 [cytoplasm] + oxygen [peroxisome] + palmitoleoyl-CoA(4-) [peroxisome] -> hydrogen peroxide [peroxisome] + trans-2,cis-9-hexadecadienoyl-CoA [peroxisome] | several | 1.3.3.6 | RHTO_03890 | -
acyl-CoA oxidase (oleoyl-CoA) | 0.29083 prot_M7WHA9 [cytoplasm] + oleoyl-CoA [peroxisome] + oxygen [peroxisome] -> hydrogen peroxide [peroxisome] + trans-2,cis-9-octadecadienoyl-CoA [peroxisome] | several | 1.3.3.6 | RHTO_03890 | -
acetyl-CoA C-acyltransferase (acetyl-CoA) | 0.83277 prot_M7WZ16 [cytoplasm] + CoA [peroxisome] + acetoacetyl-CoA [peroxisome] -> 2 acetyl-CoA [peroxisome] | several | 2.3.1.16 | RHTO_00300 | -
acetyl-CoA C-acyltransferase (acetyl-CoA) | 0.823292 prot_M7X456 [cytoplasm] + CoA [peroxisome] + acetoacetyl-CoA [peroxisome] -> 2 acetyl-CoA [peroxisome] | several | 2.3.1.16 | RHTO_02848 | -
acetyl-CoA C-acyltransferase (acetyl-CoA) | 0.824099 prot_M7XHL1 [cytoplasm] + CoA [peroxisome] + acetoacetyl-CoA [peroxisome] -> 2 acetyl-CoA [peroxisome] | several | 2.3.1.16 | RHTO_07118 | -
acetyl-CoA C-acyltransferase (butanoyl-CoA) | 0.83277 prot_M7WZ16 [cytoplasm] + CoA [peroxisome] + 3-oxohexanoyl-CoA [peroxisome] -> acetyl-CoA [peroxisome] + butanoyl-CoA [peroxisome] | several | 2.3.1.16 | RHTO_00300 | -
acyl-CoA oxidase (butanoyl-CoA) | 0.29083 prot_M7WHA9 [cytoplasm] + oxygen [peroxisome] + butanoyl-CoA [peroxisome] -> hydrogen peroxide [peroxisome] + but-2-enoyl-CoA [peroxisome] | several | 1.3.3.6 | RHTO_03890 | -
acetyl-CoA C-acyltransferase (butanoyl-CoA) | 0.823292 prot_M7X456 [cytoplasm] + CoA [peroxisome] + 3-oxohexanoyl-CoA [peroxisome] -> acetyl-CoA [peroxisome] + butanoyl-CoA [peroxisome] | several | 2.3.1.16 | RHTO_02848 | -
acetyl-CoA C-acyltransferase (butanoyl-CoA) | 0.824099 prot_M7XHL1 [cytoplasm] + CoA [peroxisome] + 3-oxohexanoyl-CoA [peroxisome] -> acetyl-CoA [peroxisome] + butanoyl-CoA [peroxisome] | several | 2.3.1.16 | RHTO_07118 | -
acetyl-CoA C-acyltransferase (hexanoyl-CoA) | 0.83277 prot_M7WZ16 [cytoplasm] + CoA [peroxisome] + 3-oxooctanoyl-CoA [peroxisome] -> acetyl-CoA [peroxisome] + hexanoyl-CoA [peroxisome] | several | 2.3.1.16 | RHTO_00300 | -
acyl-CoA oxidase (hexanoyl-CoA) | 2.64083 prot_M7WHA9 [cytoplasm] + oxygen [peroxisome] + hexanoyl-CoA [peroxisome] -> hydrogen peroxide [peroxisome] + trans-hex-2-enoyl-CoA [peroxisome] | several | 1.3.3.6 | RHTO_03890 | -
acetyl-CoA C-acyltransferase (hexanoyl-CoA) | 0.823292 prot_M7X456 [cytoplasm] + CoA [peroxisome] + 3-oxooctanoyl-CoA [peroxisome] -> acetyl-CoA [peroxisome] + hexanoyl-CoA [peroxisome] | several | 2.3.1.16 | RHTO_02848 | -
acetyl-CoA C-acyltransferase (hexanoyl-CoA) | 0.824099 prot_M7XHL1 [cytoplasm] + CoA [peroxisome] + 3-oxooctanoyl-CoA [peroxisome] -> acetyl-CoA [peroxisome] + hexanoyl-CoA [peroxisome] | several | 2.3.1.16 | RHTO_07118 | -
acetyl-CoA C-acyltransferase (stearoyl-CoA) | 0.83277 prot_M7WZ16 [cytoplasm] + CoA [peroxisome] + 3-oxoicosanoyl-CoA [peroxisome] -> acetyl-CoA [peroxisome] + stearoyl-CoA [peroxisome] | several | 2.3.1.16 | RHTO_00300 | -
acyl-CoA oxidase (octadecanoyl-CoA) | 0.29083 prot_M7WHA9 [cytoplasm] + oxygen [peroxisome] + stearoyl-CoA [peroxisome] -> hydrogen peroxide [peroxisome] + trans-octadec-2-enoyl-CoA [peroxisome] | several | 1.3.3.6 | RHTO_03890 | -
acetyl-CoA C-acyltransferase (stearoyl-CoA) | 0.823292 prot_M7X456 [cytoplasm] + CoA [peroxisome] + 3-oxoicosanoyl-CoA [peroxisome] -> acetyl-CoA [peroxisome] + stearoyl-CoA [peroxisome] | several | 2.3.1.16 | RHTO_02848 | -
acetyl-CoA C-acyltransferase (stearoyl-CoA) | 0.824099 prot_M7XHL1 [cytoplasm] + CoA [peroxisome] + 3-oxoicosanoyl-CoA [peroxisome] -> acetyl-CoA [peroxisome] + stearoyl-CoA [peroxisome] | several | 2.3.1.16 | RHTO_07118 | -
acetyl-CoA C-acyltransferase (icosanoyl-CoA) | 0.83277 prot_M7WZ16 [cytoplasm] + CoA [peroxisome] + 3-oxodocosanoyl-CoA [peroxisome] -> acetyl-CoA [peroxisome] + icosanoyl-CoA [peroxisome] | several | 2.3.1.16 | RHTO_00300 | -
acyl-CoA oxidase (icosanoyl-CoA) | 0.29083 prot_M7WHA9 [cytoplasm] + oxygen [peroxisome] + icosanoyl-CoA [peroxisome] -> hydrogen peroxide [peroxisome] + trans-icos-2-enoyl-CoA [peroxisome] | several | 1.3.3.6 | RHTO_03890 | -
acetyl-CoA C-acyltransferase (icosanoyl-CoA) | 0.823292 prot_M7X456 [cytoplasm] + CoA [peroxisome] + 3-oxodocosanoyl-CoA [peroxisome] -> acetyl-CoA [peroxisome] + icosanoyl-CoA [peroxisome] | several | 2.3.1.16 | RHTO_02848 | -
acetyl-CoA C-acyltransferase (icosanoyl-CoA) | 0.824099 prot_M7XHL1 [cytoplasm] + CoA [peroxisome] + 3-oxodocosanoyl-CoA [peroxisome] -> acetyl-CoA [peroxisome] + icosanoyl-CoA [peroxisome] | several | 2.3.1.16 | RHTO_07118 | -
acetyl-CoA C-acyltransferase (docosanoyl-CoA) | 0.83277 prot_M7WZ16 [cytoplasm] + CoA [peroxisome] + 3-oxotetracosanoyl-CoA [peroxisome] -> acetyl-CoA [peroxisome] + docosanoyl-CoA [peroxisome] | several | 2.3.1.16 | RHTO_00300 | -
acyl-CoA oxidase (docosanoyl-CoA) | 0.29083 prot_M7WHA9 [cytoplasm] + oxygen [peroxisome] + docosanoyl-CoA [peroxisome] -> hydrogen peroxide [peroxisome] + trans-docos-2-enoyl-CoA [peroxisome] | several | 1.3.3.6 | RHTO_03890 | -
acetyl-CoA C-acyltransferase (docosanoyl-CoA) | 0.823292 prot_M7X456 [cytoplasm] + CoA [peroxisome] + 3-oxotetracosanoyl-CoA [peroxisome] -> acetyl-CoA [peroxisome] + docosanoyl-CoA [peroxisome] | several | 2.3.1.16 | RHTO_02848 | -
acetyl-CoA C-acyltransferase (docosanoyl-CoA) | 0.824099 prot_M7XHL1 [cytoplasm] + CoA [peroxisome] + 3-oxotetracosanoyl-CoA [peroxisome] -> acetyl-CoA [peroxisome] + docosanoyl-CoA [peroxisome] | several | 2.3.1.16 | RHTO_07118 | -
acetyl-CoA C-acyltransferase (cis-tetradec-7-enoyl-CoA) | 0.83277 prot_M7WZ16 [cytoplasm] + CoA [peroxisome] + 3-oxo-cis-hexadec-9-enoyl-CoA [peroxisome] -> acetyl-CoA [peroxisome] + cis-tetradec-7-enoyl-CoA [peroxisome] | several | 2.3.1.16 | RHTO_00300 | -
acyl-CoA oxidase (cis-tetradec-7-enoyl-CoA) | 0.29083 prot_M7WHA9 [cytoplasm] + oxygen [peroxisome] + cis-tetradec-7-enoyl-CoA [peroxisome] -> hydrogen peroxide [peroxisome] + trans-2,cis-7-tetradecadienoyl-CoA [peroxisome] | several | 1.3.3.6 | RHTO_03890 | -
acetyl-CoA C-acyltransferase (cis-tetradec-7-enoyl-CoA) | 0.823292 prot_M7X456 [cytoplasm] + CoA [peroxisome] + 3-oxo-cis-hexadec-9-enoyl-CoA [peroxisome] -> acetyl-CoA [peroxisome] + cis-tetradec-7-enoyl-CoA [peroxisome] | several | 2.3.1.16 | RHTO_02848 | -
acetyl-CoA C-acyltransferase (cis-tetradec-7-enoyl-CoA) | 0.824099 prot_M7XHL1 [cytoplasm] + CoA [peroxisome] + 3-oxo-cis-hexadec-9-enoyl-CoA [peroxisome] -> acetyl-CoA [peroxisome] + cis-tetradec-7-enoyl-CoA [peroxisome] | several | 2.3.1.16 | RHTO_07118 | -
acetyl-CoA C-acyltransferase (cis-dodec-5-enoyl-CoA) | 0.83277 prot_M7WZ16 [cytoplasm] + CoA [peroxisome] + 3-oxo-cis-tetradec-7-enoyl-CoA [peroxisome] -> acetyl-CoA [peroxisome] + cis-dodec-5-enoyl-CoA [peroxisome] | several | 2.3.1.16 | RHTO_00300 | -
acyl-CoA oxidase (cis-dodec-5-enoyl-CoA) | 0.29083 prot_M7WHA9 [cytoplasm] + oxygen [peroxisome] + cis-dodec-5-enoyl-CoA [peroxisome] -> hydrogen peroxide [peroxisome] + trans-2,cis-5-dodecadienoyl-CoA [peroxisome] | several | 1.3.3.6 | RHTO_03890 | -
acetyl-CoA C-acyltransferase (cis-dodec-5-enoyl-CoA) | 0.823292 prot_M7X456 [cytoplasm] + CoA [peroxisome] + 3-oxo-cis-tetradec-7-enoyl-CoA [peroxisome] -> acetyl-CoA [peroxisome] + cis-dodec-5-enoyl-CoA [peroxisome] | several | 2.3.1.16 | RHTO_02848 | -
acetyl-CoA C-acyltransferase (cis-dodec-5-enoyl-CoA) | 0.824099 prot_M7XHL1 [cytoplasm] + CoA [peroxisome] + 3-oxo-cis-tetradec-7-enoyl-CoA [peroxisome] -> acetyl-CoA [peroxisome] + cis-dodec-5-enoyl-CoA [peroxisome] | several | 2.3.1.16 | RHTO_07118 | -
acetyl-CoA C-acyltransferase (cis-dec-3-enoyl-CoA) | 0.83277 prot_M7WZ16 [cytoplasm] + CoA [peroxisome] + 3-oxo-cis-dodec-5-enoyl-CoA [peroxisome] -> acetyl-CoA [peroxisome] + cis-dec-3-enoyl-CoA [peroxisome] | several | 2.3.1.16 | RHTO_00300 | -
acetyl-CoA C-acyltransferase (cis-dec-3-enoyl-CoA) | 0.823292 prot_M7X456 [cytoplasm] + CoA [peroxisome] + 3-oxo-cis-dodec-5-enoyl-CoA [peroxisome] -> acetyl-CoA [peroxisome] + cis-dec-3-enoyl-CoA [peroxisome] | several | 2.3.1.16 | RHTO_02848 | -
acetyl-CoA C-acyltransferase (cis-dec-3-enoyl-CoA) | 0.824099 prot_M7XHL1 [cytoplasm] + CoA [peroxisome] + 3-oxo-cis-dodec-5-enoyl-CoA [peroxisome] -> acetyl-CoA [peroxisome] + cis-dec-3-enoyl-CoA [peroxisome] | several | 2.3.1.16 | RHTO_07118 | -
acetyl-CoA C-acyltransferase (cis-hexadec-7-enoyl-CoA) | 0.83277 prot_M7WZ16 [cytoplasm] + CoA [peroxisome] + 3-oxo-cis-octadec-9-enoyl-CoA [peroxisome] -> acetyl-CoA [peroxisome] + cis-hexadec-7-enoyl-CoA [peroxisome] | several | 2.3.1.16 | RHTO_00300 | -
acyl-CoA oxidase (cis-hexadec-7-enoyl-CoA) | 0.29083 prot_M7WHA9 [cytoplasm] + oxygen [peroxisome] + cis-hexadec-7-enoyl-CoA [peroxisome] -> hydrogen peroxide [peroxisome] + trans-2,cis-7-hexadecadienoyl-CoA [peroxisome] | several | 1.3.3.6 | RHTO_03890 | -
acetyl-CoA C-acyltransferase (cis-hexadec-7-enoyl-CoA) | 0.823292 prot_M7X456 [cytoplasm] + CoA [peroxisome] + 3-oxo-cis-octadec-9-enoyl-CoA [peroxisome] -> acetyl-CoA [peroxisome] + cis-hexadec-7-enoyl-CoA [peroxisome] | several | 2.3.1.16 | RHTO_02848 | -
acetyl-CoA C-acyltransferase (cis-hexadec-7-enoyl-CoA) | 0.824099 prot_M7XHL1 [cytoplasm] + CoA [peroxisome] + 3-oxo-cis-octadec-9-enoyl-CoA [peroxisome] -> acetyl-CoA [peroxisome] + cis-hexadec-7-enoyl-CoA [peroxisome] | several | 2.3.1.16 | RHTO_07118 | -
acetyl-CoA C-acyltransferase (cis-tetradec-5-enoyl-CoA) | 0.83277 prot_M7WZ16 [cytoplasm] + CoA [peroxisome] + 3-oxo-cis-hexadec-7-enoyl-CoA [peroxisome] -> acetyl-CoA [peroxisome] + cis-tetradec-5-enoyl-CoA [peroxisome] | several | 2.3.1.16 | RHTO_00300 | -
acyl-CoA oxidase (cis-tetradec-5-enoyl-CoA) | 0.29083 prot_M7WHA9 [cytoplasm] + oxygen [peroxisome] + cis-tetradec-5-enoyl-CoA [peroxisome] -> hydrogen peroxide [peroxisome] + trans-2,cis-5-tetradecadienoyl-CoA [peroxisome] | several | 1.3.3.6 | RHTO_03890 | -
acetyl-CoA C-acyltransferase (cis-tetradec-5-enoyl-CoA) | 0.823292 prot_M7X456 [cytoplasm] + CoA [peroxisome] + 3-oxo-cis-hexadec-7-enoyl-CoA [peroxisome] -> acetyl-CoA [peroxisome] + cis-tetradec-5-enoyl-CoA [peroxisome] | several | 2.3.1.16 | RHTO_02848 | -
acetyl-CoA C-acyltransferase (cis-tetradec-5-enoyl-CoA) | 0.824099 prot_M7XHL1 [cytoplasm] + CoA [peroxisome] + 3-oxo-cis-hexadec-7-enoyl-CoA [peroxisome] -> acetyl-CoA [peroxisome] + cis-tetradec-5-enoyl-CoA [peroxisome] | several | 2.3.1.16 | RHTO_07118 | -
acetyl-CoA C-acyltransferase (cis-dodec-3-enoyl-CoA) | 0.83277 prot_M7WZ16 [cytoplasm] + CoA [peroxisome] + 3-oxo-cis-tetradec-5-enoyl-CoA [peroxisome] -> acetyl-CoA [peroxisome] + cis-dodec-3-enoyl-CoA [peroxisome] | several | 2.3.1.16 | RHTO_00300 | -
acetyl-CoA C-acyltransferase (cis-dodec-3-enoyl-CoA) | 0.823292 prot_M7X456 [cytoplasm] + CoA [peroxisome] + 3-oxo-cis-tetradec-5-enoyl-CoA [peroxisome] -> acetyl-CoA [peroxisome] + cis-dodec-3-enoyl-CoA [peroxisome] | several | 2.3.1.16 | RHTO_02848 | -
acetyl-CoA C-acyltransferase (cis-dodec-3-enoyl-CoA) | 0.824099 prot_M7XHL1 [cytoplasm] + CoA [peroxisome] + 3-oxo-cis-tetradec-5-enoyl-CoA [peroxisome] -> acetyl-CoA [peroxisome] + cis-dodec-3-enoyl-CoA [peroxisome] | several | 2.3.1.16 | RHTO_07118 | -